NAD Salvage (SMP0405908)

Organism: Prevotella veroralis DSM 19559 = JCM 6290
Category: Metabolite Pathway / Metabolic
Propagated by homology from SMP0000850

Description:
NAD molecules have a relatively short half-life. NAD can be degraded by enzymes, and the degraded NAD molecule can be recouped by NAD salvage cycles. NAD salvage cycles can be used for recycling degraded NAD products such as nicotinamide and nicotinamide D-ribonucleotide. NAD salvage cycles can also be used for absorption of exogenous NAD+. NAD reacts spontaneously with water resulting in the release of hydrogen ion, AMP and beta-nicotinamide D-ribonucleotide. This enzyme can either interact spontaneously with water resulting in the release of D-ribofuranose 5-phosphate, hydrogen ion and Nacinamide. On the other hand beta-nicotinamide D-ribonucleotide can also react with water through NMN amidohydrolase resulting in ammonium, and Nicotinate beta-D-ribonucleotide. Also it can interact with water spontaneously resulting in the release of phosphate resulting in a Nicotinamide riboside. Niacinamide interacts with water through a nicotinamidase resulting in a release of ammonium and nicotinic acid. Nicotinic acid interacts with water and phosphoribosyl pyrophosphate through an ATP driven nicotinate phosphoribosyltransferase resulting in the release of ADP, pyrophosphate and phosphate and nicotinate beta-D-ribonucleotide. Nicotinamide riboside interacts with an ATP driven NadR DNA-binding transcriptional repressor and NMN adenylyltransferase (Escherichia coli) resulting in a ADP, hydrogen ion and beta-nicotinamide D-ribonucleotide. The latter interacts with ATP and hydrogen ions through NadR DNA-binding transcriptional repressor and NMN adenylyltransferase resulting in pyrophosphate and NAD. Nicotinate beta-D-ribonucleotide is adenylated through the interaction with ATP and a hydrogen ion through a nicotinate-mononucleotide adenylyltransferase resulting in pyrophosphate and Nicotinic acid adenine dinucleotide. Nicotinic acid adenine dinucleotide interacts with L-glutamine and water through an ATP driven NAD synthease, NH3-dependent resulting in AMP, pyrophosphate, hydrogen ion, L-glutamic acid and NAD.